Cardiolipin Biosynthesis CL(i-12:0/i-16:0/i-14:0/i-15:0) (SMP0052507, PW053415)

Organism: Homo sapiens
Category: Disease

Summary
Cardiolipin (CL) is an important component of the inner mitochondrial membrane where it constitutes about 20% of the total lipid composition. It is essential for the optimal function of numerous enzymes that are involved in mitochondrial energy metabolism. (Wikipedia) Cardiolipin biosynthesis occurs mainly in the mitochondria, but there also exists an alternative synthesis route for CDP-diacylglycerol that takes place in the endoplasmic reticulum. This second route may supplement this pathway. All membrane-localized enzymes are coloured dark green in the image. First, dihydroxyacetone phosphate (or glycerone phosphate) from glycolysis is used by the cytosolic enzyme glycerol-3-phosphate dehydrogenase [NAD(+)] to synthesize sn-glycerol 3-phosphate. Second, the mitochondrial outer membrane enzyme glycerol-3-phosphate acyltransferase esterifies an acyl-group to the sn-1 position of sn-glycerol 3-phosphate to form 1-acyl-sn-glycerol 3-phosphate (lysophosphatidic acid or LPA). Third, the enzyme 1-acyl-sn-glycerol-3-phosphate acyltransferase converts LPA into phosphatidic acid (PA or 1,2-diacyl-sn-glycerol 3-phosphate) by esterifying an acyl-group to the sn-2 position of the glycerol backbone. PA is then transferred to the inner mitochondrial membrane to continue cardiolipin synthesis. Fourth, magnesium-dependent phosphatidate cytidylyltransferase catalyzes the conversion of PA into CDP-diacylglycerol. Fifth, CDP-diacylglycerol--glycerol-3-phosphate 3-phosphatidyltransferase synthesizes phosphatidylglycerophosphate (PGP). Sixth, phosphatidylglycerophosphatase and protein-tyrosine phosphatase dephosphorylates PGP to form phosphatidylglycerol (PG). Last, cardiolipin synthase catalyzes the synthesis of cardiolipin by transferring a phosphatidyl group from a second CDP-diacylglycerol to PG. It requires a divalent metal cation cofactor. Newly synthesized cardiolipins undergo remodeling, a process carried out by the enzyme tafazzin. A mutated tafazzin gene disrupts this post-synthetic remodeling and causes Barth syndrome (BTHS), an X-linked human disease (PMID: 16973164). BTHS patients seem to lack acyl specificity and consequently, many potential cardiolipin species can exist (PMID: 16226238).

Proteins
Phosphatidate cytidylyltransferase 2 (CDS2, O95674); Cardiolipin synthase (CRLS1, Q9UJA2); CDP-diacylglycerol--glycerol-3-phosphate 3-phosphatidyltransferase, mitochondrial (PGS1, Q32NB8); Glycerol-3-phosphate acyltransferase 1, mitochondrial (GPAM, Q9HCL2); Glycerol-3-phosphate dehydrogenase [NAD(+)], cytoplasmic (GPD1, P21695); Phosphatidylglycerophosphatase and protein-tyrosine phosphatase 1 (PTPMT1, Q8WUK0); 1-acyl-sn-glycerol-3-phosphate acyltransferase epsilon (AGPAT5, Q9NUQ2)

Metabolites
CDP-DG(i-12:0/i-16:0); CDP-DG(i-14:0/i-15:0); CL(i-12:0/i-16:0/i-14:0/i-15:0); Coenzyme A; Cytidine monophosphate; Cytidine triphosphate; Dihydroxyacetone phosphate; Glycerol 3-phosphate; Hydrogen Ion; Isododecanoyl-CoA; Isohexadecanoyl-CoA; LPA(i-12:0/0:0); NAD; NADH; PA(i-12:0/i-16:0); PG(i-12:0/i-16:0); PGP(i-12:0/i-16:0); Phosphate; Pyrophosphate; Water

Reactions and transport
1. NADH + Dihydroxyacetone phosphate + Hydrogen Ion => NAD + Glycerol 3-phosphate; enzyme: Glycerol-3-phosphate dehydrogenase [NAD(+)], cytoplasmic (GPD1)
2. Isododecanoyl-CoA + Glycerol 3-phosphate => Coenzyme A + LPA(i-12:0/0:0); enzyme: Glycerol-3-phosphate acyltransferase 1, mitochondrial (GPAM)
3. LPA(i-12:0/0:0) + Isohexadecanoyl-CoA => Coenzyme A + PA(i-12:0/i-16:0); enzyme: 1-acyl-sn-glycerol-3-phosphate acyltransferase epsilon (AGPAT5)
4. Cytidine triphosphate + PA(i-12:0/i-16:0) => CDP-DG(i-12:0/i-16:0) + Pyrophosphate; enzyme: Phosphatidate cytidylyltransferase 2 (CDS2); EC 2.7.7.41
5. CDP-DG(i-12:0/i-16:0) + Glycerol 3-phosphate => Cytidine monophosphate + PGP(i-12:0/i-16:0); enzyme: CDP-diacylglycerol--glycerol-3-phosphate 3-phosphatidyltransferase, mitochondrial (PGS1); EC 2.7.8.5
6. Water + PGP(i-12:0/i-16:0) => PG(i-12:0/i-16:0) + Phosphate; enzyme: Phosphatidylglycerophosphatase and protein-tyrosine phosphatase 1 (PTPMT1)
7. CDP-DG(i-14:0/i-15:0) + PG(i-12:0/i-16:0) => Cytidine monophosphate + CL(i-12:0/i-16:0/i-14:0/i-15:0); enzyme: Cardiolipin synthase (CRLS1)

Linked pathways
Glycolysis via Dihydroxyacetone phosphate

References
PMID 16678169, PMID 21173190, PMID 22409430, PMID 18238778, PMID 16460752, PMID 24549054, PMID 7772607, PMID 14702039, PMID 17974005